A KEGG organism pathway
Organism: Canis lupus dingo (dingo) (Eukaryotes > Animals > Mammals > Carnivora)
Genes are placed on KEGG's reference pathway by orthology. The organism may not use every step.

## Genes
112641868: dihydrofolate reductase-like [K00287; EC 1.5.1.3]
112642756: dihydrofolate reductase-like [K00287; EC 1.5.1.3]
DHFR (112653421): dihydrofolate reductase isoform X1 [K00287; EC 1.5.1.3]
MTHFD1 (112657526): C-1-tetrahydrofolate synthase, cytoplasmic [K00288; EC 1.5.1.5, 3.5.4.9, 6.3.4.3]
BHMT (112653426): betaine--homocysteine S-methyltransferase 1 isoform X1 [K00544; EC 2.1.1.5]
BHMT2 (112653284): S-methylmethionine--homocysteine S-methyltransferase BHMT2 isoform X1 [K00547; EC 2.1.1.10]
MTR (112660797): methionine synthase isoform X1 [K00548; EC 2.1.1.13]
TYMS (112647993): thymidylate synthase [K00560; EC 2.1.1.45]
SHMT1 (112647265): serine hydroxymethyltransferase, cytosolic [K00600; EC 2.1.2.1]
SHMT2 (112677986): serine hydroxymethyltransferase, mitochondrial [K00600; EC 2.1.2.1]
FPGS (112677246): folylpolyglutamate synthase, mitochondrial isoform X1 [K01930; EC 6.3.2.17]
MTHFS (112653375): 5-formyltetrahydrofolate cyclo-ligase isoform X1 [K01934; EC 6.3.3.2]
SLCO1B3 (112665476): solute carrier organic anion transporter family, member 1B [K05043]
ABCC1 (112679049): multidrug resistance-associated protein 1 [K05665; EC 7.6.2.3]
ABCC2 (112672185): ATP-binding cassette, subfamily C (CFTR/MRP), member 2 [K05666]
ABCC3 (112655122): ATP-binding cassette, subfamily C (CFTR/MRP), member 3 [K05667]
ABCC5 (112662908): ATP-binding cassette, subfamily C (CFTR/MRP), member 5 [K05668]
ABCC4 (112655884): ATP-binding cassette, subfamily C (CFTR/MRP), member 4 [K05673]
ABCG2 (112645577): ATP-binding cassette, subfamily G (WHITE), member 2 [K05681]
SLC22A6 (112659453): MFS transporter, OCT family, solute carrier family 22 (organic anion transporter), member 6 [K08203]
SLC22A8 (112659397): MFS transporter, OCT family, solute carrier family 22 (organic anion transporter), member 8 [K08205]
SLCO2B1 (112667413): solute carrier organic anion transporter family, member 2B [K14352]
FOLH1B (112642038): putative N-acetylated-alpha-linked acidic dipeptidase isoform X1 [K14592; EC 3.4.17.21]
SLC19A1 (112669236): solute carrier family 19 (folate transporter), member 1 [K14609]
SLC46A1 (112677674): MFS transporter, PCFT/HCP family, solute carrier family 46 (folate transporter), member 1 [K14613]
MTHFR (112678116): methylenetetrahydrofolate reductase isoform X2 [K25004; EC 1.5.1.53]

Name of this pathway: Folate transport and metabolism - Canis lupus dingo (dingo)
KEGG pathway clud04981
Class: Organismal Systems > Digestive system
